Terpenoid backbone biosynthesis - Yersinia enterocolitica subsp. enterocolitica 8081 (serotype 0:8)
KEGG pathway yen00900
Organism: Yersinia enterocolitica subsp. enterocolitica 8081 (serotype 0:8) (Prokaryotes > Bacteria > Enterobacteria > Yersinia)
Derived from the reference map by orthology, which does not show that the pathway is active here.
Class: Metabolism > Metabolism of terpenoids and polyketides

Terpenoids, also known as isoprenoids, are a large class of natural products consisting of isoprene (C5) units. There are two biosynthetic pathways, the mevalonate pathway and the non-mevalonate pathway or the MEP/DOXP pathway, for the terpenoid building blocks: isopentenyl diphosphate (IPP) and dimethylallyl diphosphate (DMAPP). The action of prenyltransferases then generates higher-order building blocks: geranyl diphosphate (GPP), farsenyl diphosphate (FPP), and geranylgeranyl diphosphate (GGPP), which are the precursors of monoterpenoids (C10), sesquiterpenoids (C15), and diterpenoids (C20), respectively. Condensation of these building blocks gives rise to the precursors of sterols (C30) and carotenoids (C40). The MEP/DOXP pathway is absent in higher animals and fungi, but in green plants the MEP/DOXP and mevalonate pathways co-exist in separate cellular compartments. The MEP/DOXP pathway, operating in the plastids, is responsible for the formation of essential oil monoterpenes and linalyl acetate, some sesquiterpenes, diterpenes, and carotenoids and phytol. The mevalonate pathway, operating in the cytosol, gives rise to triterpenes, sterols, and most sesquiterpenes.

[C5 isoprenoid biosynthesis, non-mevalonate pathway (module M00096, partly present)]
1. D-Glyceraldehyde 3-phosphate + Pyruvate <=> 1-Deoxy-D-xylulose 5-phosphate. Pyruvate + D-Glyceraldehyde 3-phosphate <=> 1-Deoxy-D-xylulose 5-phosphate + CO2 (R05636, EC 2.2.1.7). Catalysed by 1-deoxy-D-xylulose-5-phosphate synthase: dxs (YE3155).
2. 1-Deoxy-D-xylulose 5-phosphate => 2-C-Methyl-D-erythritol 4-phosphate. 2-C-Methyl-D-erythritol 4-phosphate + NADP+ <=> 1-Deoxy-D-xylulose 5-phosphate + NADPH + H+ (R05688, EC 1.1.1.267). Catalysed by 1-deoxy-D-xylulose-5-phosphate reductoisomerase: dxr (YE3280).
3. 2-C-Methyl-D-erythritol 4-phosphate => 4-(Cytidine 5'-diphospho)-2-C-methyl-D-erythritol. 2-C-Methyl-D-erythritol 4-phosphate + CTP <=> 4-(Cytidine 5'-diphospho)-2-C-methyl-D-erythritol + Diphosphate (R05633, EC 2.7.7.60). Catalysed by 2-C-methyl-D-erythritol 4-phosphate cytidylyltransferase: ispD (YE0769).
4. 4-(Cytidine 5'-diphospho)-2-C-methyl-D-erythritol => 2-Phospho-4-(cytidine 5'-diphospho)-2-C-methyl-D-erythritol. 4-(Cytidine 5'-diphospho)-2-C-methyl-D-erythritol + ATP <=> 2-Phospho-4-(cytidine 5'-diphospho)-2-C-methyl-D-erythritol + ADP (R05634, EC 2.7.1.148). Catalysed by 4-diphosphocytidyl-2-C-methyl-D-erythritol kinase: ipk (YE2434).
5. 2-Phospho-4-(cytidine 5'-diphospho)-2-C-methyl-D-erythritol => 2-C-Methyl-D-erythritol 2,4-cyclodiphosphate. 2-Phospho-4-(cytidine 5'-diphospho)-2-C-methyl-D-erythritol <=> 2-C-Methyl-D-erythritol 2,4-cyclodiphosphate + CMP (R05637, EC 4.6.1.12). Catalysed by 2-C-methyl-D-erythritol 2,4-cyclodiphosphate synthase: ispF (YE0770).
6. 2-C-Methyl-D-erythritol 2,4-cyclodiphosphate => 1-Hydroxy-2-methyl-2-butenyl 4-diphosphate. 2-C-Methyl-D-erythritol 2,4-cyclodiphosphate + 2 Reduced ferredoxin <=> 1-Hydroxy-2-methyl-2-butenyl 4-diphosphate + H2O + 2 Oxidized ferredoxin (R08689, EC 1.17.7.1). Catalysed by (E)-4-hydroxy-3-methylbut-2-enyl-diphosphate synthase: aarC (YE1073). Alternatively: 1-Hydroxy-2-methyl-2-butenyl 4-diphosphate + H2O + Oxidized flavodoxin <=> 2-C-Methyl-D-erythritol 2,4-cyclodiphosphate + Reduced flavodoxin (R10859, EC 1.17.7.3). Catalysed by (E)-4-hydroxy-3-methylbut-2-enyl-diphosphate synthase: aarC.
7. 1-Hydroxy-2-methyl-2-butenyl 4-diphosphate => Isopentenyl diphosphate. 1-Hydroxy-2-methyl-2-butenyl 4-diphosphate + 2 Reduced ferredoxin + 2 H+ <=> Isopentenyl diphosphate + 2 Oxidized ferredoxin + H2O (R05884, EC 1.17.7.4). Catalysed by 4-hydroxy-3-methylbut-2-en-1-yl diphosphate reductase: lytB (YE0619).
8. Isopentenyl diphosphate <=> Dimethylallyl diphosphate. Reaction R01123. No gene is listed for this step.

[C10-C20 isoprenoid biosynthesis, bacteria (module M00364, partly present)]
1. Dimethylallyl diphosphate + Isopentenyl diphosphate => Geranyl diphosphate. Dimethylallyl diphosphate + Isopentenyl diphosphate <=> Diphosphate + Geranyl diphosphate (R01658, EC 2.5.1.1). Catalysed by farnesyl diphosphate synthase: ispA (YE3154).
2. Geranyl diphosphate + Isopentenyl diphosphate => trans,trans-Farnesyl diphosphate. Geranyl diphosphate + Isopentenyl diphosphate <=> Diphosphate + trans,trans-Farnesyl diphosphate (R02003, EC 2.5.1.10). Catalysed by farnesyl diphosphate synthase: ispA.
3. trans,trans-Farnesyl diphosphate + Isopentenyl diphosphate => Geranylgeranyl diphosphate. Reaction R02061. No gene is listed for this step.

[Further reactions]
  trans-Anhydromevalonate 5-phosphate => Isopentenyl phosphate. trans-Anhydromevalonate 5-phosphate <=> Isopentenyl phosphate + CO2 (R12895, EC 4.1.1.126). Catalysed by flavin prenyltransferase: ubiX (YE1317).
  1-Hydroxy-2-methyl-2-butenyl 4-diphosphate => Dimethylallyl diphosphate. Dimethylallyl diphosphate + 2 Oxidized ferredoxin + H2O <=> 1-Hydroxy-2-methyl-2-butenyl 4-diphosphate + 2 Reduced ferredoxin + 2 H+ (R08210, EC 1.17.7.4). Catalysed by 4-hydroxy-3-methylbut-2-en-1-yl diphosphate reductase: lytB.
  trans,trans-Farnesyl diphosphate => di-trans,poly-cis-Undecaprenyl diphosphate. trans,trans-Farnesyl diphosphate + 8 Isopentenyl diphosphate <=> di-trans,poly-cis-Undecaprenyl diphosphate + 8 Diphosphate (R06447, EC 2.5.1.31). Catalysed by undecaprenyl diphosphate synthase: uppS (YE3279).
  trans,trans-Farnesyl diphosphate => all-trans-Octaprenyl diphosphate. trans,trans-Farnesyl diphosphate + 5 Isopentenyl diphosphate <=> all-trans-Octaprenyl diphosphate + 5 Diphosphate (R09248, EC 2.5.1.90). Catalysed by octaprenyl-diphosphate synthase: ispB (YE0417).

[Compounds on the reference map, across all species]
Pyruvate; Acetyl-CoA; D-Glyceraldehyde 3-phosphate; Isopentenyl diphosphate; Dimethylallyl diphosphate; Acetoacetyl-CoA; Geranyl diphosphate; Geranylgeranyl diphosphate; (S)-3-Hydroxy-3-methylglutaryl-CoA; (R)-Mevalonate; trans,trans-Farnesyl diphosphate; (R)-5-Phosphomevalonate; (2E,6E)-Farnesol; (R)-5-Diphosphomevalonate; all-trans-Hexaprenyl diphosphate; cis-1,4-Polyisoprene; 2-trans,6-trans-Farnesal; all-trans-Nonaprenyl diphosphate; all-trans-Octaprenyl diphosphate; all-trans-Heptaprenyl diphosphate; all-trans-Pentaprenyl diphosphate; Protein C-terminal S-farnesyl-L-cysteine; di-trans,poly-cis-Undecaprenyl diphosphate; Protein C-terminal S-farnesyl-L-cysteine methyl ester; Phytyl diphosphate; ditrans,polycis-Polyprenyl diphosphate; Polyprenol; 2-C-Methyl-D-erythritol 4-phosphate; 4-(Cytidine 5'-diphospho)-2-C-methyl-D-erythritol; 2-Phospho-4-(cytidine 5'-diphospho)-2-C-methyl-D-erythritol; 1-Deoxy-D-xylulose 5-phosphate; 2-C-Methyl-D-erythritol 2,4-cyclodiphosphate; 1-Hydroxy-2-methyl-2-butenyl 4-diphosphate; Isoprene; 2-cis,6-trans-Farnesyl diphosphate; all-trans-Decaprenyl diphosphate; trans,octacis-Decaprenyl diphosphate; Farnesylcysteine; 2-cis,6-cis-Farnesyl diphosphate; tritrans,heptacis-Undecaprenyl diphosphate; trans,polycis-Polyprenyl diphosphate; S-Farnesyl protein; trans,trans-Farnesyl phosphate; Isopentenyl phosphate; (R)-Mevalonate 3-phosphate; (R)-Mevalonate 3,5-bisphosphate; trans-Anhydromevalonate 5-phosphate

[Related pathways]
  Glycolysis / Gluconeogenesis; Ubiquinone and other terpenoid-quinone biosynthesis; Cysteine and methionine metabolism
